Thiamine metabolism in Escherichia coli O157 H7 str EC4084
Subsystem of AGORA2 Escherichia coli O157 H7 str EC4084, a genome-scale metabolic model of Escherichia coli O157 H7 str EC4084, version 2.01. It holds 14 reactions and 14 genes.

1. 4-amino-5-hydroxymethyl-2-methylpyrimidine synthetase (AHMMPS)
   5-amino-1-(5-phospho-D-ribosyl)imidazole + H2O => 4-Amino-5-hydroxymethyl-2-methylpyrimidine + glycolaldehyde + 0.5 O2 + phosphate  (cytosol)
   Genes: EC4084_RS05160

2. hydroxymethylpyrimidine kinase (ATP) (HMPK1), EC 2.7.1.49
   4-Amino-5-hydroxymethyl-2-methylpyrimidine + ATP => 4-Amino-2-methyl-5-phosphomethylpyrimidine + ADP + H+  (cytosol)
   Genes: EC4084_RS03420

3. phosphomethylpyrimidine kinase (PMPK), EC 2.7.4.7
   4-Amino-2-methyl-5-phosphomethylpyrimidine + ATP => 2-Methyl-4-amino-5-hydroxymethylpyrimidine diphosphate + ADP  (cytosol)
   Genes: 702432.3.643_18.peg

4. thiamine-phosphate diphosphorylase (TMPPP), EC 2.5.1.3
   2-Methyl-4-amino-5-hydroxymethylpyrimidine diphosphate + 4-Methyl-5-(2-phosphoethyl)-thiazole + H+ => Diphosphate + Thiamin monophosphate  (cytosol)
   Genes: EC4084_RS05155

5. Thiamin Phosphatase (THMP), EC 3.1.3.1, 3.1.3.100, 3.1.3.2
   H2O + Thiamin monophosphate => phosphate + Thiamin  (cytosol)

6. thiamine kinase (TMK), EC 2.7.1.89
   ATP + Thiamin => ADP + H+ + Thiamin monophosphate  (cytosol)
   Genes: EC4084_RS23170

7. thiamine-phosphate kinase (TMPK), EC 2.7.4.16
   ATP + Thiamin monophosphate => ADP + Thiamine diphosphate  (cytosol)
   Genes: EC4084_RS05615

8. Thiamine-phosphate diphosphorylase (TMPPP_1)
   2-Methyl-4-amino-5-hydroxymethylpyrimidine diphosphate + 4-Methyl-5-[2-(phosphonooxy)ethyl]-1,3-thiazole-2-carboxylate + 2 H+ <=> CO2 + Diphosphate + Thiamin monophosphate  (cytosol)
   Genes: 702432.3.990_5.peg

9. 4-amino-2-methyl-5-phosphomethylpyrimidine synthetase (AMPMS2)
   5-amino-1-(5-phospho-D-ribosyl)imidazole + H2O + NAD+ => 4-Amino-2-methyl-5-phosphomethylpyrimidine + 2 Formate + 3 H+ + NADH  (cytosol)

10. 4-amino-2-methyl-5-phosphomethylpyrimidine synthetase (AMPMS3)
   5-amino-1-(5-phospho-D-ribosyl)imidazole + S-Adenosyl-L-methionine => 4-Amino-2-methyl-5-phosphomethylpyrimidine + carbon monoxide + 5-Deoxyadenosine + Formate + 2 H+ + L-methionine  (cytosol)
   Genes: 702432.3.991_16.peg

11. hydroxyethylthiazole kinase (HETZK), EC 2.7.1.50
   4-Methyl-5-(2-hydroxyethyl)-thiazole + ATP => 4-Methyl-5-(2-phosphoethyl)-thiazole + ADP + H+  (cytosol)
   Genes: EC4084_RS03425

12. tRNA uracil 4-sulfurtransferase (THII)
   Adenylyl-[ThiS protein] + S-sulfanylcysteine-[IscS protein] + NADPH <=> AMP + HS-[IscS protein] + NADP+ + Thiocarboxy-[ThiS protein]  (cytosol)
   Genes: 702432.3.1080_15.peg

13. Thiazole synthase (DXYTST)
   1-deoxy-D-xylulose 5-phosphate + Iminoglycine + Thiocarboxy-[ThiS protein] <=> 2-[(2R,5Z)-2-Carboxy-4-methylthiazol-5(2H)-ylidene]ethyl phosphate + 2 H2O + H+ + [ThiS protein]  (cytosol)
   Genes: 702432.3.987.peg

14. thiazole phosphate synthesis (THZPSN)
   ATP + L-cysteine + 1-deoxy-D-xylulose 5-phosphate + L-tyrosine => 4-Hydroxy-benzyl alcohol + 4-Methyl-5-(2-phosphoethyl)-thiazole + L-alanine + AMP + CO2 + H2O + H+ + Diphosphate  (cytosol)
   Genes: unknown gene and EC4084_RS05145 and EC4084_RS05150 and EC4084_RS05140 and unknown genes